One subsystem of Mycobacterium tuberculosis H37Rv.seed (wupeng1998/PEAR), a genome-scale metabolic model of Mycobacterium tuberculosis: 3 reactions and 5 genes.
The model file names no subsystems; reactions are grouped by the subsystem or pathway that their identifiers have in BiGG, VMH, KEGG or MetaCyc, so a group may be only a fragment of its pathway.

1. (S)-3-Hydroxybutanoyl-CoA:NADP+ oxidoreductase, EC 1.1.1.157
   NADP + (S)-3-Hydroxybutyryl-CoA <=> NADPH + H+ + Acetoacetyl-CoA  (cytosol)
   Genes: NP_214982.1 or YP_177829.1

2. 4-Carboxymethylbut-3-en-4-olide enol-lactonohydrolase, EC 3.1.1.24
   H2O + 3-oxoadipate-enol-lactone => H+ + 3-Oxoadipate  (cytosol)
   Genes: NP_217693.1

3. Succinyl-CoA:3-oxoadipate CoA-transferase, EC 2.8.3.6
   5 H+ + Succinyl-CoA + 3-Oxoadipate <=> Succinate + 3-Oxoadipyl-CoA  (cytosol)
   Genes: NP_217020.1 or NP_217019.1

Subsystem: Benzoate degradation